Ecoli_WT_Glc_fromJson (lasillje/MSC-Thermo): Cell Envelope Biosynthesis
Organism: an organism or community that the file does not name
47 reactions.
The model file names no subsystems; reactions are grouped by the subsystem or pathway that their identifiers have in BiGG, VMH, KEGG or MetaCyc, so a group may be only a fragment of its pathway.

reaction | equation | compartment | EC | gene rule | PMID
D-alanine-D-alanine ligase (reversible) | 2 ala-D + ATP C10H12N5O13P3 <-> ADP C10H12N5O10P2 + D-Alanyl-D-alanine + Phosphate + H+ | cytosol | 6.3.2.4 | - | -
UDP-N-acetylmuramoyl-L-alanyl-D-glutamyl-meso-2,6-diaminopimeloyl-D-alanyl-D-alanine synthetase | D-Alanyl-D-alanine + ATP C10H12N5O13P3 + UDP-N-acetylmuramoyl-L-alanyl-D-gamma-glutamyl-meso-2,6-diaminopimelate <-> ADP C10H12N5O10P2 + Phosphate + UDP-N-acetylmuramoyl-L-alanyl-D-glutamyl-meso-2,6-diaminopimeloyl-D-alanyl-D-alanine + H+ | cytosol | 6.3.2.10 | - | -
Phospho-N-acetylmuramoyl-pentapeptide-transferase (meso-2,6-diaminopimelate) | Undecaprenyl phosphate + UDP-N-acetylmuramoyl-L-alanyl-D-glutamyl-meso-2,6-diaminopimeloyl-D-alanyl-D-alanine <-> Undecaprenyl-diphospho-N-acetylmuramoyl-L-alanyl-D-glutamyl-meso-2,6-diaminopimeloyl-D-alanyl-D-alanine + UMP C9H11N2O9P + H+ | cytosol | 2.7.8.13 | - | -
UDP-N-acetylglucosamine-N-acetylmuramyl-(pentapeptide)pyrophosphoryl-undecaprenol N-acetylglucosamine transferase | UDP-N-acetyl-D-glucosamine + Undecaprenyl-diphospho-N-acetylmuramoyl-L-alanyl-D-glutamyl-meso-2,6-diaminopimeloyl-D-alanyl-D-alanine <-> Undecaprenyl-diphospho-N-acetylmuramoyl-(N-acetylglucosamine)-L-ala-D-glu-meso-2,6-diaminopimeloyl-D-ala-D-ala + UDP C9H11N2O12P2 + H+ | cytosol | 2.4.1.227 | - | -
UDP-N-acetyl-D-mannosaminuronic acid transferase | UDP-N-acetyl-D-mannosaminouronate + Undecaprenyl diphospho N-acetyl-glucosamine <-> UDP C9H11N2O12P2 + Undecaprenyl-diphospho-N-acetylglucosamine-N-acetylmannosaminuronate + H+ | cytosol | 2.4.1.180 | - | -
DTDP-N-4-acetamido-4,6-dideoxy-D-galactose transferase | DTDP-4-acetamido-4,6-dideoxy-D-galactose + Undecaprenyl-diphospho-N-acetylglucosamine-N-acetylmannosaminuronate <-> DTDP C10H13N2O11P2 + Undecaprenyl-diphospho N-acetylglucosamine-N-acetylmannosaminuronate-N-acetamido-4,6-dideoxy-D-galactose + H+ | cytosol | 2.4.1.325 | - | -
UDP-N-acetylglucosamine:undecaprenylphosphate N-acetylglucosamine -1-phosphate transferase | UDP-N-acetyl-D-glucosamine + Undecaprenyl phosphate <-> UMP C9H11N2O9P + Undecaprenyl diphospho N-acetyl-glucosamine | cytosol | - | - | -
Ethanolamine ammonia-lyase | Ethanolamine <-> Acetaldehyde + Ammonia + 0.107943 H+ | cytosol | 4.3.1.7 | - | -
Glucosamine-1-phosphate N-acetyltransferase | Acetyl-CoA + D-Glucosamine 1-phosphate <-> N-Acetyl-D-glucosamine 1-phosphate + CoA + 0.598858 H+ | cytosol | 2.3.1.157, 2.3.1.4 | - | -
UDP-N-acetylglucosamine diphosphorylase | N-Acetyl-D-glucosamine 1-phosphate + UTP C9H11N2O15P3 + 0.11054 H+ <-> Diphosphate + UDP-N-acetyl-D-glucosamine | cytosol | 2.7.7.23 | - | -
UDP-N-acetylglucosamine 1-carboxyvinyltransferase | Phosphoenolpyruvate + UDP-N-acetyl-D-glucosamine <-> Phosphate + UDP-N-acetyl-3-O-(1-carboxyvinyl)-D-glucosamine | cytosol | 2.5.1.7 | - | -
UDP-N-acetylenolpyruvoylglucosamine reductase | NADPH + UDP-N-acetyl-3-O-(1-carboxyvinyl)-D-glucosamine + H+ <-> NADP+ + UDP-N-acetylmuramate | cytosol | 1.3.1.98 | - | -
UDP-N-acetylmuramoyl-L-alanine synthetase | ala-L + ATP C10H12N5O13P3 + UDP-N-acetylmuramate <-> ADP C10H12N5O10P2 + Phosphate + UDP-N-acetylmuramoyl-L-alanine + H+ | cytosol | 6.3.2.8 | - | -
UDP-N-acetylmuramoyl-L-alanyl-D-glutamate synthetase | ATP C10H12N5O13P3 + glu-D + UDP-N-acetylmuramoyl-L-alanine <-> ADP C10H12N5O10P2 + Phosphate + UDP-N-acetylmuramoyl-L-alanyl-D-glutamate + H+ | cytosol | 6.3.2.9 | - | -
UDP-N-acetylmuramoyl-L-alanyl-D-glutamyl-meso-2,6-diaminopimelate synthetase | Meso-2,6-Diaminoheptanedioate + ATP C10H12N5O13P3 + UDP-N-acetylmuramoyl-L-alanyl-D-glutamate <-> ADP C10H12N5O10P2 + Phosphate + UDP-N-acetylmuramoyl-L-alanyl-D-gamma-glutamyl-meso-2,6-diaminopimelate | cytosol | 6.3.2.13 | - | -
Glucose-1-phosphate thymidylyltransferase | DTTP C10H13N2O14P3 + D-Glucose 1-phosphate + 0.11054 H+ <-> DTDPglucose + Diphosphate | cytosol | 2.7.7.24 | - | -
DTDPglucose 4,6-dehydratase | DTDPglucose <-> DTDP-4-dehydro-6-deoxy-D-glucose + H2O | cytosol | 4.2.1.46 | - | -
DTDP-4-amino-4,6-dideoxy-D-glucose transaminase | DTDP-4-dehydro-6-deoxy-D-glucose + glu-L <-> 2-Oxoglutarate + DTDP-4-amino-4,6-dideoxy-D-galactose + 0.456127 H+ | cytosol | 2.6.1.59 | - | -
DTDP-4-amino-4,6-dideoxy-D-glucose acetyltransferase | Acetyl-CoA + DTDP-4-amino-4,6-dideoxy-D-galactose <-> CoA + DTDP-4-acetamido-4,6-dideoxy-D-galactose + 0.543873 H+ | cytosol | 2.3.1.210 | - | -
DTDP-4-dehydrorhamnose 3,5-epimerase | DTDP-4-dehydro-6-deoxy-D-glucose <-> DTDP-4-dehydro-6-deoxy-L-mannose | cytosol | 5.1.3.13 | - | -
DTDP-4-dehydrorhamnose reductase | DTDP-4-dehydro-6-deoxy-L-mannose + NADPH + H+ <-> DTDP-L-rhamnose + NADP+ | cytosol | 1.1.1.133 | - | -
Glutamine-fructose-6-phosphate transaminase | D-Fructose 6-phosphate + gln-L <-> D-Glucosamine 6-phosphate + glu-L + 0.64965 H+ | cytosol | 2.6.1.16 | - | -
Phosphoglucosamine mutase | D-Glucosamine 1-phosphate <-> D-Glucosamine 6-phosphate + 0.248508 H+ | cytosol | 5.4.2.10 | - | -
Glutamate racemase | glu-D <-> glu-L | cytosol | 5.1.1.3 | - | -
Mannose-1-phosphate guanylyltransferase (GDP) | GDP C10H12N5O11P2 + D-Mannose 1-phosphate + H+ <-> GDP-D-mannose + Phosphate | cytosol | 2.7.7.22 | - | -
GDP-D-mannose dehydratase | GDP-D-mannose <-> GDP-4-dehydro-6-deoxy-D-mannose + H2O | cytosol | 4.2.1.47 | - | -
GDP-4-dehydro-6-deoxy-D-mannose epimerase | GDP-4-dehydro-6-deoxy-D-mannose <-> GDP-4-oxo-L-fucose | cytosol | 5 | - | -
GDP-4-oxo-L-fucose reductase | GDP-4-oxo-L-fucose + NADPH + H+ <-> GDP-L-fucose + NADP+ | cytosol | 1.1.1.271 | - | -
Myo-inositol 1-phosphatase | H2O + mi1p-D <-> Myo-Inositol + Phosphate | cytosol | 3.1.3.25 | - | -
Phospholipase A (phosphatidylglycerol) | H2O + 0.02 pgEC <-> 0.02 agpgEC + 0.36 Hexadecanoate (n-C16:0) + 0.07 Hexadecenoate (n-C16:1) + 0.5 Octadecenoate (n-C18:1) + 0.02 Tetradecanoate (n-C14:0) + 0.05 Tetradecenoate (n-C14:1) + H+ | cytosol | - | - | -
Lysophospholipase L (acyl-glycerophosphoglycerol) | 0.02 agpgEC + H2O <-> Glycerophosphoglycerol + 0.36 Hexadecanoate (n-C16:0) + 0.07 Hexadecenoate (n-C16:1) + 0.5 Octadecenoate (n-C18:1) + 0.02 Tetradecanoate (n-C14:0) + 0.05 Tetradecenoate (n-C14:1) + 2.66454e-15 H+ | cytosol | - | - | -
Lysophospholipase L (acyl transfer to phosphatidylglycerol) | 0.02 agpgEC + 0.02 pgEC + 1 H+ <-> 0.02 apgEC + Glycerophosphoglycerol | cytosol | - | - | -
Lysophospholipase L (acyl transfer to phosphatidylglycerol) | 0.02 agpeEC + 0.02 pgEC <-> 0.02 apgEC + Sn-Glycero-3-phosphoethanolamine + 1.42109e-14 H+ | cytosol | - | - | -
Lysophospholipase L (acyl transfer to phosphatidylglycerol) | 0.02 agpcEC + 0.02 pgEC <-> 0.02 apgEC + Sn-Glycero-3-phosphocholine + 1.42109e-14 H+ | cytosol | - | - | -
Lysophospholipase L (acyl-glycerophosphocholine) | 0.02 agpcEC + H2O <-> Sn-Glycero-3-phosphocholine + 0.36 Hexadecanoate (n-C16:0) + 0.07 Hexadecenoate (n-C16:1) + 0.5 Octadecenoate (n-C18:1) + 0.02 Tetradecanoate (n-C14:0) + 0.05 Tetradecenoate (n-C14:1) + H+ | cytosol | - | - | -
Acyl-[acyl-carrier-protein] synthetase  (n-C16:0) | ACP + ATP C10H12N5O13P3 + Hexadecanoate (n-C16:0) + 19.1105 H+ <-> AMP C10H12N5O7P + Palmitoyl-ACP (n-C16:0ACP) + Diphosphate | cytosol | 6.2.1.20 | - | -
Lysophospholipase L (acyl-glycerophosphoethanolamine) | 0.02 agpeEC + H2O <-> Sn-Glycero-3-phosphoethanolamine + 0.36 Hexadecanoate (n-C16:0) + 0.07 Hexadecenoate (n-C16:1) + 0.5 Octadecenoate (n-C18:1) + 0.02 Tetradecanoate (n-C14:0) + 0.05 Tetradecenoate (n-C14:1) + H+ | cytosol | - | - | -
Phosphlipase A (phosphatidylethanolamine) | H2O + 0.02 peEC <-> 0.02 agpeEC + 0.36 Hexadecanoate (n-C16:0) + 0.07 Hexadecenoate (n-C16:1) + 0.5 Octadecenoate (n-C18:1) + 0.02 Tetradecanoate (n-C14:0) + 0.05 Tetradecenoate (n-C14:1) + H+ | cytosol | - | - | -
Phospholipase A (phosphatidylcholine) | H2O + 0.02 pcEC <-> 0.02 agpcEC + 0.36 Hexadecanoate (n-C16:0) + 0.07 Hexadecenoate (n-C16:1) + 0.5 Octadecenoate (n-C18:1) + 0.02 Tetradecanoate (n-C14:0) + 0.05 Tetradecenoate (n-C14:1) + H+ | cytosol | - | - | -
Acyl-[acyl-carrier-protein] synthetase  (n-C16:1) | ACP + ATP C10H12N5O13P3 + Hexadecenoate (n-C16:1) + 19.1105 H+ <-> AMP C10H12N5O7P + Cis-hexadec-9-enoyl-[acyl-carrier protein] (n-C16:1) + Diphosphate | cytosol | - | - | -
Acyl-[acyl-carrier-protein] synthetase  (n-C18:1) | ACP + ATP C10H12N5O13P3 + Octadecenoate (n-C18:1) + 19.1105 H+ <-> AMP C10H12N5O7P + Cis-octadec-11-enoyl-[acyl-carrier protein] (n-C18:1) + Diphosphate | cytosol | - | - | -
Acyl-[acyl-carrier-protein] synthetase (n-C14:0) | ACP + ATP C10H12N5O13P3 + Tetradecanoate (n-C14:0) + 19.1105 H+ <-> AMP C10H12N5O7P + Myristoyl-ACP (n-C14:0ACP) + Diphosphate | cytosol | 6.2.1.20 | - | -
Acyl-[acyl-carrier-protein] synthetase  (n-C14:1) | ACP + ATP C10H12N5O13P3 + Tetradecenoate (n-C14:1) + 19.1105 H+ <-> AMP C10H12N5O7P + Diphosphate + Cis-tetradec-7-enoyl-[acyl-carrier protein] (n-C14:1) | cytosol | 6.2.1.20 | - | -
UDP-N-acetyl-D-mannosamine oxidoreductase | H2O + 2 NAD+ + UDP-N-acetyl-D-mannosamine <-> 2 NADH + UDP-N-acetyl-D-mannosaminouronate + 3 H+ | cytosol | 1.1.1.336 | - | -
Undecaprenyl-diphosphatase | H2O + Undecaprenyl diphosphate <-> Phosphate + Undecaprenyl phosphate + H+ | cytosol | - | - | -
UDPgalactopyranose mutase | UDPgalactose <-> UDP-D-galacto-1,4-furanose | cytosol | 5.4.99.9 | - | -
UDPglucose 6-dehydrogenase | H2O + 2 NAD+ + UDPglucose <-> 2 NADH + UDP-D-glucuronate + 3 H+ | cytosol | 1.1.1.22 | - | -